One subsystem of AGORA2 Anaerococcus tetradius MJR8151, a genome-scale metabolic model of Anaerococcus tetradius MJR8151, version 2.01: 24 reactions and 24 genes.

1. alcohol dehydrogenase (ethanol), EC 1.1.1.1, 1.1.1.71
   Ethanol + NAD+ <-> Acetaldehyde + H+ + NADH  (cytosol)
   Genes: HMPREF3200_RS08155
   Rhea 25293; KEGG R00754; MetaNetX MNXR95725

2. Aldehyde Dehydrogenase (Acetaldehyde, NAD), EC 1.2.1.3, 1.2.1.5
   Acetaldehyde + H2O + NAD+ -> Acetate + 2 H+ + NADH  (cytosol)
   Genes: HMPREF3200_RS04515
   Rhea 25297; KEGG R00710; MetaNetX MNXR95749

3. Enolase, EC 4.2.1.11
   D-Glycerate 2-phosphate <-> H2O + Phosphoenolpyruvate  (cytosol)
   Genes: HMPREF3200_RS02050
   Rhea 10167; KEGG R00658; MetaNetX MNXR97932

4. Pyruvate Kinase, EC 2.7.1.40
   ADP + H+ + Phosphoenolpyruvate -> ATP + Pyruvate  (cytosol)
   Genes: HMPREF3200_RS05075
   Rhea 18160; KEGG R00200; MetaNetX MNXR103371

5. L-Lactate Dehydrogenase, EC 1.1.1.27
   L-lactate + NAD+ <-> H+ + NADH + Pyruvate  (cytosol)
   Genes: HMPREF3200_RS00100 or HMPREF3200_RS05560
   Rhea 23447; KEGG R00703; MetaNetX MNXR101040

6. Pyruvate,phosphate dikinase., EC 2.7.9.1
   ATP + phosphate + Pyruvate -> AMP + H+ + Phosphoenolpyruvate + Diphosphate  (cytosol)
   Genes: HMPREF3200_RS00140
   MetaNetX MNXR4389

7. fructose-1-phosphate kinase, EC 2.7.1.56
   ATP + D-Fructose 1-phosphate -> ADP + D-Fructose 1,6-bisphosphate + H+  (cytosol)
   Genes: (HMPREF3200_RS03010 or HMPREF3200_RS02850) and HMPREF3200_RS03770
   MetaNetX MNXR2301

8. Fructose-Bisphosphate Aldolase, EC 4.1.2.13
   D-Fructose 1,6-bisphosphate <-> Dihydroxyacetone phosphate + Glyceraldehyde 3-phosphate  (cytosol)
   Genes: HMPREF3200_RS02145
   Rhea 14732; KEGG R01068; MetaNetX MNXR99459

9. Triose-Phosphate Isomerase, EC 5.3.1.1
   Dihydroxyacetone phosphate <-> Glyceraldehyde 3-phosphate  (cytosol)
   Genes: HMPREF3200_RS02055
   KEGG R01015; MetaNetX MNXR104918

10. Glyceraldehyde-3-Phosphate Dehydrogenase, EC 1.2.1.12, 1.2.1.59
   Glyceraldehyde 3-phosphate + NAD+ + phosphate <-> 3-Phospho-D-glyceroyl phosphate + H+ + NADH  (cytosol)
   Genes: HMPREF3200_RS02065
   Rhea 10303; KEGG R01061; MetaNetX MNXR100040

11. Acylphosphatase, EC 3.6.1.7
   3-Phospho-D-glyceroyl phosphate + H2O -> 3-Phospho-D-glycerate + H+ + phosphate  (cytosol)
   Genes: HMPREF3200_RS06105
   KEGG R01515; MetaNetX MNXR95410

12. Phosphoglycerate Kinase, EC 2.7.2.3
   3-Phospho-D-glycerate + ATP <-> 3-Phospho-D-glyceroyl phosphate + ADP  (cytosol)
   Genes: HMPREF3200_RS02060
   Rhea 14804; KEGG R01512; MetaNetX MNXR102538

13. Phosphoglycerate Mutase, EC 5.4.2.1, 5.4.2.11, 5.4.2.12
   D-Glycerate 2-phosphate <-> 3-Phospho-D-glycerate  (cytosol)
   Genes: HMPREF3200_RS02290 or HMPREF3200_RS07565
   Rhea 15904; KEGG R01518; MetaNetX MNXR102547

14. Fructose-Bisphosphatase, EC 3.1.3.11
   D-Fructose 1,6-bisphosphate + H2O -> D-Fructose 6-phosphate + phosphate  (cytosol)
   Genes: HMPREF3200_RS02785
   MetaNetX MNXR99465

15. beta-D-Glucose 6-phosphate ketol-isomerase, EC 5.3.1.9
   beta-D-glucose 6-phosphate <-> D-Fructose 6-phosphate  (cytosol)
   Genes: HMPREF3200_RS00865
   MetaNetX MNXR82946

16. Phosphofructokinase, EC 2.7.1.11
   ATP + D-Fructose 6-phosphate -> ADP + D-Fructose 1,6-bisphosphate + H+  (cytosol)
   Genes: HMPREF3200_RS05070 or HMPREF3200_RS01700
   MetaNetX MNXR102507

17. Glucose-6-Phosphate Isomerase, EC 5.3.1.9
   D-Glucose 6-phosphate <-> D-Fructose 6-phosphate  (cytosol)
   Genes: HMPREF3200_RS00865
   MetaNetX MNXR102535

18. glucose-1-phosphate adenylyltransferase, EC 2.7.7.27
   ATP + D-Glucose 1-phosphate + H+ -> ADP alpha-D-glucoside(2-) + Diphosphate  (cytosol)
   Genes: HMPREF3200_RS06700 and HMPREF3200_RS06695
   MetaNetX MNXR33815

19. Hexokinase (D-Glucose:ATP), EC 2.7.1.1, 2.7.1.2
   ATP + D-glucose -> ADP + D-Glucose 6-phosphate + H+  (cytosol)
   Genes: HMPREF3200_RS06565
   Rhea 17828; KEGG R00299; MetaNetX MNXR100612

20. alpha-D-Glucose 6-phosphate ketol-isomerase, EC 5.3.1.9
   D-Glucose 6-phosphate <-> beta-D-glucose 6-phosphate  (cytosol)
   Genes: HMPREF3200_RS00865
   MetaNetX MNXR69084

21. Phosphoglucomutase, EC 5.4.2.2, 5.4.2.5, 5.4.2.8
   D-Glucose 1-phosphate <-> D-Glucose 6-phosphate  (cytosol)
   KEGG R08639; MetaNetX MNXR102548

22. ATPD-glucose 6-phosphotransferase, EC 2.7.1.1
   ATP + beta D-glucose -> ADP + beta-D-glucose 6-phosphate + H+  (cytosol)
   Genes: HMPREF3200_RS06565
   MetaNetX MNXR5673

23. Phosphofructokinase, EC 2.7.1.11
   ATP + D-Tagatose 6-phosphate -> ADP + H+ + D-Tagatose 1,6-biphosphate  (cytosol)
   Genes: (HMPREF3200_RS03770 and (HMPREF3200_RS03010 or HMPREF3200_RS02850)) or (HMPREF3200_RS01700 or HMPREF3200_RS05070)
   MetaNetX MNXR4173

24. D-Glyceraldehyde:NAD+ Oxidoreductase Ec:1.2.1.3
   D-Glyceraldehyde + H2O + NAD+ <-> D-glycerate + 2 H+ + NADH  (cytosol)
   Genes: HMPREF3200_RS04515
   MetaNetX MNXR2740

Genes: HMPREF3200_RS06105, HMPREF3200_RS08155, HMPREF3200_RS04515, HMPREF3200_RS02050, HMPREF3200_RS02145, HMPREF3200_RS02785, HMPREF3200_RS03010, HMPREF3200_RS02850, HMPREF3200_RS03770, HMPREF3200_RS00865, HMPREF3200_RS02065, HMPREF3200_RS06700, HMPREF3200_RS06695, HMPREF3200_RS06565, HMPREF3200_RS00100, HMPREF3200_RS05560, HMPREF3200_RS05070, HMPREF3200_RS01700, HMPREF3200_RS02060, HMPREF3200_RS02290, HMPREF3200_RS07565, HMPREF3200_RS00140, HMPREF3200_RS05075, HMPREF3200_RS02055

Subsystem: Glycolysis/gluconeogenesis